1014.5 (emmamglass/ProbioticsAndWomensHealth): Chloroalkane and chloroalkene degradation
Organism: Weeksella virosa
3 reactions and 2 genes.
The model file names no subsystems; reactions are grouped by the subsystem or pathway that their identifiers have in BiGG, VMH, KEGG or MetaCyc, so a group may be only a fragment of its pathway.
Identifiers like mvn:Mevan_1152 are KEGG genes, often of other species, which seem to stand in for this genome's matching genes.

- Ethyne + H2O + ATP + H+ + Reducedferredoxin <=> Ethylene + ADP + Phosphate + Oxidizedferredoxin in the cytosol. Reduced Ferredoxin:Acetylene Oxidoreductase (Atp-Hydrolysing) (EC 1.18.6.1), encoded by mvn:Mevan_1152.
- cis-3-Chloroallyl aldehyde + H2O => cis-3-Chloroacrylic acid + 3 H+ in the cytosol. rxn06890 (EC 1.2.1.3), encoded by wvi:Weevi_0196.
- 2-Chloroethanal + H2O + NAD <=> Chloroacetic acid + NADH + 2 H+ in the cytosol. Chloroacetaldehyde:NAD+ oxidoreductase (EC 1.2.1.-, 1.2.1.3), encoded by wvi:Weevi_0196.

Genes: mvn:Mevan_1152, wvi:Weevi_0196